Pathway: Metabolic pathways - Staphylococcus pasteuri (part 6 of 6)
KEGG pathway spas01100
Organism: Staphylococcus pasteuri (Prokaryotes > Bacteria > Bacilli > Staphylococcus)
Derived from the reference map by orthology, which does not show that the pathway is active here.

[Further reactions]
- sn-Glycerol 3-phosphate <=> Glycerone phosphate. sn-Glycerol 3-phosphate + NAD+ <=> Glycerone phosphate + NADH + H+ (R00842, EC 1.1.1.94). Catalysed by glycerol-3-phosphate dehydrogenase (NAD(P)+): STP1_0060.
- sn-Glycerol 3-phosphate <=> Glycerone phosphate. sn-Glycerol 3-phosphate + NADP+ <=> Glycerone phosphate + NADPH + H+ (R00844, EC 1.1.1.94). Catalysed by glycerol-3-phosphate dehydrogenase (NAD(P)+): STP1_0060.
- sn-Glycerol 3-phosphate <=> Glycerol. ATP + Glycerol <=> ADP + sn-Glycerol 3-phosphate (R00847, EC 2.7.1.30). Catalysed by glycerol kinase: STP1_2331.
- sn-Glycerol 3-phosphate <=> Glycerone phosphate. sn-Glycerol 3-phosphate + FAD <=> Glycerone phosphate + FADH2 (R00848, EC 1.1.5.3). Catalysed by glycerol-3-phosphate dehydrogenase: STP1_2332.
- sn-Glycerol 3-phosphate <=> 1-Acyl-sn-glycerol 3-phosphate. Acyl phosphate + sn-Glycerol 3-phosphate <=> 1-Acyl-sn-glycerol 3-phosphate + Orthophosphate (R12241, EC 2.3.1.275). Catalysed by acyl phosphate:glycerol-3-phosphate acyltransferase: STP1_2383.
- 1,2-Diacyl-sn-glycerol <=> Phosphatidate. ATP + 1,2-Diacyl-sn-glycerol <=> ADP + Phosphatidate (R02240, EC 2.7.1.107). Catalysed by diacylglycerol kinase (ATP): STP1_0418.
- 1,2-Diacyl-sn-glycerol <=> 3-D-Glucosyl-1,2-diacylglycerol. UDP-glucose + 1,2-Diacyl-sn-glycerol <=> UDP + 3-D-Glucosyl-1,2-diacylglycerol (R02689, EC 2.4.1.315). Catalysed by processive 1,2-diacylglycerol beta-glucosyltransferase: STP1_2086.
- 3-D-Glucosyl-1,2-diacylglycerol <=> Diglucosyldiacylglycerol. 3-D-Glucosyl-1,2-diacylglycerol + UDP-glucose <=> Diglucosyldiacylglycerol + UDP (R04377, EC 2.4.1.315). Catalysed by processive 1,2-diacylglycerol beta-glucosyltransferase: STP1_2086.
- Diglucosyldiacylglycerol <=> Glycerophosphoglycoglycerolipid. Phosphatidylglycerol + Diglucosyldiacylglycerol <=> 1,2-Diacyl-sn-glycerol + Glycerophosphoglycoglycerolipid (R05081, EC 2.7.8.20). Catalysed by lipoteichoic acid synthase: STP1_1804.
- alpha-Kojibiosyldiacylglycerol <=> Glycerophosphoglycoglycerolipid. Phosphatidylglycerol + alpha-Kojibiosyldiacylglycerol <=> 1,2-Diacyl-sn-glycerol + Glycerophosphoglycoglycerolipid (R10849, EC 2.7.8.20). Catalysed by lipoteichoic acid synthase: STP1_1804.
- N-Acetyl-D-glucosamine 6-phosphate <=> D-Glucosamine 6-phosphate. N-Acetyl-D-glucosamine 6-phosphate + H2O <=> D-Glucosamine 6-phosphate + Acetate (R02059, EC 3.5.1.25). Catalysed by N-acetylglucosamine-6-phosphate deacetylase: STP1_1790.
- N-Acetyl-D-glucosamine 6-phosphate <=> N-Acetylmuramic acid 6-phosphate. (R)-Lactate + N-Acetyl-D-glucosamine 6-phosphate <=> N-Acetylmuramic acid 6-phosphate + H2O (R08555, EC 4.2.1.126). Catalysed by N-acetylmuramic acid 6-phosphate etherase: STP1_0797.
- CDP-diacylglycerol <=> Phosphatidylglycerophosphate. CDP-diacylglycerol + sn-Glycerol 3-phosphate <=> CMP + Phosphatidylglycerophosphate (R01801, EC 2.7.8.5). Catalysed by CDP-diacylglycerol---glycerol-3-phosphate 3-phosphatidyltransferase: STP1_2313.
- Phosphatidylglycerophosphate <=> Phosphatidylglycerol. Phosphatidylglycerophosphate + H2O <=> Phosphatidylglycerol + Orthophosphate (R02029, EC 3.1.3.27). Catalysed by phosphatidylglycerophosphatase: STP1_0174.
- Cardiolipin <=> Phosphatidylglycerol. 2 Phosphatidylglycerol <=> Cardiolipin + Glycerol (R07390, EC 2.7.8.-). Catalysed by cardiolipin synthase A/B: STP1_0523, STP1_2346.
- D-Glucose 6-phosphate <=> D-Glucose. ATP + D-Glucose <=> ADP + D-Glucose 6-phosphate (R00299, EC 2.7.1.2). Catalysed by glucokinase: STP1_0125.
- D-Glucose 6-phosphate <=> D-Fructose 6-phosphate (R00771, EC 5.3.1.9). Catalysed by glucose-6-phosphate isomerase: STP1_2043.
- D-Ornithine <=> 5-Amino-2-oxopentanoic acid. D-Ornithine + 2-Oxo acid <=> 5-Amino-2-oxopentanoic acid + D-Amino acid (R02459, EC 2.6.1.21). Catalysed by D-alanine transaminase: STP1_0313.
- Glutathione <=> Cys-Gly. Glutathione + H2O <=> Cys-Gly + L-Glutamate (R00494, EC 3.4.19.13). Catalysed by gamma-glutamyltranspeptidase / glutathione hydrolase: STP1_1027.
- Cys-Gly <=> Glycine + L-Cysteine. Cys-Gly + H2O <=> L-Cysteine + Glycine (R00899, EC 3.4.11.1). Catalysed by leucyl aminopeptidase: STP1_2020.
- Glutathione <=> (5-L-Glutamyl)-L-amino acid. Glutathione + L-Amino acid <=> Cys-Gly + (5-L-Glutamyl)-L-amino acid (R01262, EC 2.3.2.2). Catalysed by gamma-glutamyltranspeptidase / glutathione hydrolase: STP1_1027.
- R-S-Glutathione <=> R-S-Cysteinylglycine. R-S-Glutathione + H2O <=> R-S-Cysteinylglycine + L-Glutamate (R03916, EC 2.3.2.2). Catalysed by gamma-glutamyltranspeptidase / glutathione hydrolase: STP1_1027.
- R-S-Cysteinylglycine <=> S-Substituted L-cysteine. R-S-Cysteinylglycine + H2O <=> S-Substituted L-cysteine + Glycine (R04951, EC 3.4.11.1). Catalysed by leucyl aminopeptidase: STP1_2020.
- Glutathione disulfide <=> Glutathione. Hydrogen peroxide + 2 Glutathione <=> Glutathione disulfide + 2 H2O (R00274, EC 1.11.1.9). Catalysed by glutathione peroxidase: STP1_2336.
- Nitroalkane <=> Nitrite. Ethylnitronate + Oxygen + Reduced FMN <=> Acetaldehyde + Nitrite + FMN + H2O (R00025, EC 1.13.12.16). Catalysed by nitronate monooxygenase: STP1_1997.
- L-Asparagine <=> L-Aspartate. L-Asparagine + H2O <=> L-Aspartate + Ammonia (R00485, EC 3.5.1.1). Catalysed by L-asparaginase: STP1_0064.
- Formamide <=> Ammonia. Formamide + H2O <=> Formate + Ammonia (R00524, EC 3.5.1.49). Catalysed by formamidase: STP1_1327.
- ITP <=> IMP. ITP + H2O <=> IMP + Diphosphate (R00720, EC 3.6.1.66). Catalysed by XTP/dITP diphosphohydrolase: rdgB.
- ITP <=> IDP. ATP + IDP <=> ADP + ITP (R00722, EC 2.7.4.6). Catalysed by nucleoside-diphosphate kinase: STP1_0055.
- D-Ribose <=> D-Ribose 5-phosphate. ATP + D-Ribose <=> ADP + D-Ribose 5-phosphate (R01051, EC 2.7.1.15). Catalysed by ribokinase: STP1_1316.
- ADP-ribose <=> D-Ribose 5-phosphate. ADP-ribose + H2O <=> AMP + D-Ribose 5-phosphate (R01054, EC 3.6.1.13, 3.6.1.-). Catalysed by ADP-ribose diphosphatase: STP1_0079.
- 2-Oxosuccinamate <=> Oxaloacetate. 2-Oxosuccinamate + H2O <=> Oxaloacetate + Ammonia (R00348, EC 3.5.1.3). Catalysed by omega-amidase: STP1_0478.
- Acyl-[acyl-carrier protein] <=> trans-2,3-Dehydroacyl-[acyl-carrier protein]. Acyl-[acyl-carrier protein] + NADP+ <=> trans-2,3-Dehydroacyl-[acyl-carrier protein] + NADPH + H+ (R01404, EC 1.3.1.10). Catalysed by enoyl-[acyl-carrier protein] reductase I: STP1_2080.
- Deoxycytidine <=> dCMP. dCMP + H2O <=> Deoxycytidine + Orthophosphate (R01664, EC 3.1.3.5). Catalysed by 2',3'-cyclic-nucleotide 2'-phosphodiesterase / 3'-nucleotidase / 5'-nucleotidase: STP1_1641.
- Deoxycytidine <=> dCMP. ATP + Deoxycytidine <=> ADP + dCMP (R01666, EC 2.7.1.74). Catalysed by deoxyadenosine/deoxycytidine kinase: STP1_1645.
- (R)-S-Lactoylglutathione <=> (R)-Lactate. (R)-S-Lactoylglutathione + H2O <=> Glutathione + (R)-Lactate (R01736, EC 3.1.2.6). Catalysed by hydroxyacylglutathione hydrolase: STP1_0123.
- O-Acetyl-L-homoserine <=> L-Homoserine. Acetyl-CoA + L-Homoserine <=> CoA + O-Acetyl-L-homoserine (R01776, EC 2.3.1.31). Catalysed by homoserine O-acetyltransferase/O-succinyltransferase: STP1_1386.
- O-Acetyl-L-homoserine <=> L-Homocysteine. O-Acetyl-L-homoserine + Thiosulfate + Thioredoxin + H+ <=> L-Homocysteine + Sulfite + Thioredoxin disulfide + Acetate (R02026). Catalysed by cystathionine gamma-synthase: STP1_1471.
- Imidazole-4-acetaldehyde <=> Imidazole-4-acetate. Imidazole-4-acetaldehyde + NAD+ + H2O <=> Imidazole-4-acetate + NADH + H+ (R04065, EC 1.2.1.3). Catalysed by aldehyde dehydrogenase (NAD+): STP1_0556, STP1_1015.
- D-Mannitol 1-phosphate <=> D-Fructose 6-phosphate. D-Mannitol 1-phosphate + NAD+ <=> D-Fructose 6-phosphate + NADH + H+ (R00758, EC 1.1.1.17). Catalysed by mannitol-1-phosphate 5-dehydrogenase: STP1_0589.
- (S)-Lactaldehyde <=> (S)-Lactate. (S)-Lactaldehyde + NAD+ + H2O <=> (S)-Lactate + NADH + H+ (R01446, EC 1.2.1.22). Catalysed by lactaldehyde dehydrogenase / glycolaldehyde dehydrogenase: STP1_1006.
- Nicotinamide-beta-riboside <=> Nicotinamide. Nicotinamide-beta-riboside + Orthophosphate <=> Nicotinamide + alpha-D-Ribose 1-phosphate (R02294, EC 2.4.2.1). Catalysed by purine-nucleoside phosphorylase: STP1_0573.
- Nicotinamide-beta-riboside <=> Nicotinamide D-ribonucleotide. Nicotinamide D-ribonucleotide + H2O <=> Nicotinamide-beta-riboside + Orthophosphate (R02323, EC 3.1.3.5). Catalysed by 2',3'-cyclic-nucleotide 2'-phosphodiesterase / 3'-nucleotidase / 5'-nucleotidase: STP1_1641.
- Nicotinamide D-ribonucleotide <=> NAD+. ATP + Nicotinamide D-ribonucleotide <=> Diphosphate + NAD+ (R00137, EC 2.7.7.18). Catalysed by nicotinate-nucleotide adenylyltransferase: STP1_0170.
- Deoxycytidine <=> Deoxyuridine. Deoxycytidine + H2O <=> Deoxyuridine + Ammonia (R02485, EC 3.5.4.5). Catalysed by cytidine deaminase: STP1_0145.
- Deoxyuridine <=> dUMP. ATP + Deoxyuridine <=> ADP + dUMP (R02099, EC 2.7.1.21). Catalysed by thymidine kinase: STP1_0553.
- Deoxyuridine <=> dUMP. dUMP + H2O <=> Deoxyuridine + Orthophosphate (R02102, EC 3.1.3.5). Catalysed by 2',3'-cyclic-nucleotide 2'-phosphodiesterase / 3'-nucleotidase / 5'-nucleotidase: STP1_1641.
- Deoxyuridine <=> Uracil. Deoxyuridine + Orthophosphate <=> Uracil + 2-Deoxy-D-ribose 1-phosphate (R02484, EC 2.4.2.2, 2.4.2.1). Catalysed by pyrimidine-nucleoside phosphorylase: STP1_0571; purine-nucleoside phosphorylase: STP1_0573.
- Mannitol <=> D-Mannitol 1-phosphate. Protein N(pi)-phospho-L-histidine + Mannitol <=> Protein histidine + D-Mannitol 1-phosphate (R02704, EC 2.7.1.197). Catalysed by mannitol PTS system EIIA component: STP1_0588; mannitol PTS system EIICBA or EIICB component: STP1_0586.
- beta-D-Fructose 6-phosphate <=> alpha-D-Glucose 6-phosphate. alpha-D-Glucose 6-phosphate <=> beta-D-Fructose 6-phosphate (R02740, EC 5.3.1.9). Catalysed by glucose-6-phosphate isomerase: STP1_2043.
- 2-Deoxy-D-ribose 1-phosphate <=> 2-Deoxy-D-ribose 5-phosphate (R02749, EC 5.4.2.7). Catalysed by phosphopentomutase: STP1_0570.
- 2-Deoxy-D-ribose 5-phosphate <=> D-Glyceraldehyde 3-phosphate. 2-Deoxy-D-ribose 5-phosphate <=> D-Glyceraldehyde 3-phosphate + Acetaldehyde (R01066, EC 4.1.2.4). Catalysed by deoxyribose-phosphate aldolase: STP1_0572.
- 2-Deoxy-D-ribose 5-phosphate <=> Deoxyribose. 2-Deoxy-D-ribose 5-phosphate + ADP <=> Deoxyribose + ATP (R02750, EC 2.7.1.15). Catalysed by ribokinase: STP1_1316.
- 3-Oxoacyl-[acyl-carrier protein] <=> (3R)-3-Hydroxyacyl-[acyl-carrier protein]. (3R)-3-Hydroxyacyl-[acyl-carrier protein] + NADP+ <=> 3-Oxoacyl-[acyl-carrier protein] + NADPH + H+ (R02767, EC 1.1.1.100). Catalysed by 3-oxoacyl-[acyl-carrier protein] reductase: STP1_2262, STP1_2310.
- (3R)-3-Hydroxyacyl-[acyl-carrier protein] <=> trans-2,3-Dehydroacyl-[acyl-carrier protein]. (3R)-3-Hydroxyacyl-[acyl-carrier protein] <=> trans-2,3-Dehydroacyl-[acyl-carrier protein] + H2O (R10208, EC 4.2.1.59). Catalysed by 3-hydroxyacyl-[acyl-carrier-protein] dehydratase: fabZ.
- UDP-N-acetylmuramoyl-L-alanine <=> UDP-N-acetylmuramoyl-L-alanyl-D-glutamate. ATP + UDP-N-acetylmuramoyl-L-alanine + D-Glutamate <=> ADP + Orthophosphate + UDP-N-acetylmuramoyl-L-alanyl-D-glutamate (R02783, EC 6.3.2.9). Catalysed by UDP-N-acetylmuramoylalanine--D-glutamate ligase: STP1_2214.
- UDP-N-acetylmuramoyl-L-alanyl-D-glutamate <=> UDP-N-acetylmuramoyl-L-alanyl-gamma-D-glutamyl-L-lysine. ATP + UDP-N-acetylmuramoyl-L-alanyl-D-glutamate + L-Lysine <=> ADP + Orthophosphate + UDP-N-acetylmuramoyl-L-alanyl-gamma-D-glutamyl-L-lysine (R02786, EC 6.3.2.7). Catalysed by UDP-N-acetylmuramoyl-L-alanyl-D-glutamate-L-lysine ligase: STP1_2087.
- UDP-N-acetylmuramoyl-L-alanyl-gamma-D-glutamyl-L-lysine <=> UDPMurNAc(oyl-L-Ala-D-gamma-Glu-L-Lys-D-Ala-D-Ala). ATP + UDP-N-acetylmuramoyl-L-alanyl-gamma-D-glutamyl-L-lysine + D-Alanyl-D-alanine <=> ADP + Orthophosphate + UDPMurNAc(oyl-L-Ala-D-gamma-Glu-L-Lys-D-Ala-D-Ala) (R04573, EC 6.3.2.10). Catalysed by UDP-N-acetylmuramoyl-tripeptide--D-alanyl-D-alanine ligase: STP1_0518.
- UDPMurNAc(oyl-L-Ala-D-gamma-Glu-L-Lys-D-Ala-D-Ala) <=> MurAc(oyl-L-Ala-D-gamma-Glu-L-Lys-D-Ala-D-Ala)-diphospho-undecaprenol. UDPMurNAc(oyl-L-Ala-D-gamma-Glu-L-Lys-D-Ala-D-Ala) + di-trans,poly-cis-Undecaprenyl phosphate <=> UMP + MurAc(oyl-L-Ala-D-gamma-Glu-L-Lys-D-Ala-D-Ala)-diphospho-undecaprenol (R05629, EC 2.7.8.13). Catalysed by phospho-N-acetylmuramoyl-pentapeptide-transferase: STP1_2213.
- MurAc(oyl-L-Ala-D-gamma-Glu-L-Lys-D-Ala-D-Ala)-diphospho-undecaprenol <=> Undecaprenyl-diphospho-N-acetylmuramoyl-(N-acetylglucosamine)-L-alanyl-gamma-D-glutamyl-L-lysyl-D-alanyl-D-alanine. MurAc(oyl-L-Ala-D-gamma-Glu-L-Lys-D-Ala-D-Ala)-diphospho-undecaprenol + UDP-N-acetyl-alpha-D-glucosamine <=> Undecaprenyl-diphospho-N-acetylmuramoyl-(N-acetylglucosamine)-L-alanyl-gamma-D-glutamyl-L-lysyl-D-alanyl-D-alanine + UDP (R05662, EC 2.4.1.227). Catalysed by UDP-N-acetylglucosamine--N-acetylmuramyl-(pentapeptide) pyrophosphoryl-undecaprenol N-acetylglucosamine transferase: murG.
- Undecaprenyl-diphospho-N-acetylmuramoyl-(N-acetylglucosamine)-L-alanyl-gamma-D-glutamyl-L-lysyl-D-alanyl-D-alanine <=> Undecaprenyl-diphospho-N-acetylmuramoyl-(N-acetylglucosamine)-L-alanyl-D-isoglutaminyl-L-lysyl-D-alanyl-D-alanine. ATP + Undecaprenyl-diphospho-N-acetylmuramoyl-(N-acetylglucosamine)-L-alanyl-gamma-D-glutamyl-L-lysyl-D-alanyl-D-alanine + Ammonia <=> ADP + Orthophosphate + Undecaprenyl-diphospho-N-acetylmuramoyl-(N-acetylglucosamine)-L-alanyl-D-isoglutaminyl-L-lysyl-D-alanyl-D-alanine (R05030, EC 6.3.5.13). Catalysed by lipid II isoglutaminyl synthase (glutamine-hydrolysing): STP1_0409; lipid II isoglutaminyl synthase (glutamine-hydrolysing): STP1_0410.
- Undecaprenyl-diphospho-N-acetylmuramoyl-(N-acetylglucosamine)-L-alanyl-D-isoglutaminyl-L-lysyl-D-alanyl-D-alanine <=> Undecaprenyl-diphospho-N-acetylmuramoyl-(N-acetylglucosamine)-L-alanyl-D-isoglutaminyl-L-lysyl-(glycyl)-D-alanyl-D-alanine. Glycyl-tRNA(Gly) + Undecaprenyl-diphospho-N-acetylmuramoyl-(N-acetylglucosamine)-L-alanyl-D-isoglutaminyl-L-lysyl-D-alanyl-D-alanine <=> tRNA(Gly) + Undecaprenyl-diphospho-N-acetylmuramoyl-(N-acetylglucosamine)-L-alanyl-D-isoglutaminyl-L-lysyl-(glycyl)-D-alanyl-D-alanine (R08776, EC 2.3.2.16). Catalysed by peptidoglycan pentaglycine glycine transferase (the first glycine): femX (STP1_0738).
- Undecaprenyl-diphospho-N-acetylmuramoyl-(N-acetylglucosamine)-L-alanyl-D-isoglutaminyl-L-lysyl-(glycyl)-D-alanyl-D-alanine <=> Undecaprenyl-diphospho-N-acetylmuramoyl-(N-acetylglucosamine)-L-alanyl-D-isoglutaminyl-L-lysyl-(glycyl)3-D-alanyl-D-alanine. 2 Glycyl-tRNA(Gly) + Undecaprenyl-diphospho-N-acetylmuramoyl-(N-acetylglucosamine)-L-alanyl-D-isoglutaminyl-L-lysyl-(glycyl)-D-alanyl-D-alanine <=> 2 tRNA(Gly) + Undecaprenyl-diphospho-N-acetylmuramoyl-(N-acetylglucosamine)-L-alanyl-D-isoglutaminyl-L-lysyl-(glycyl)3-D-alanyl-D-alanine (R08777, EC 2.3.2.17). Catalysed by peptidoglycan pentaglycine glycine transferase (the second and third glycine): femA2 (STP1_2404).
- Undecaprenyl-diphospho-N-acetylmuramoyl-(N-acetylglucosamine)-L-alanyl-D-isoglutaminyl-L-lysyl-(glycyl)3-D-alanyl-D-alanine <=> Undecaprenyl-diphospho-N-acetylmuramoyl-(N-acetylglucosamine)-L-alanyl-D-isoglutaminyl-L-lysyl-(glycyl)5-D-alanyl-D-alanine. 2 Glycyl-tRNA(Gly) + Undecaprenyl-diphospho-N-acetylmuramoyl-(N-acetylglucosamine)-L-alanyl-D-isoglutaminyl-L-lysyl-(glycyl)3-D-alanyl-D-alanine <=> 2 tRNA(Gly) + Undecaprenyl-diphospho-N-acetylmuramoyl-(N-acetylglucosamine)-L-alanyl-D-isoglutaminyl-L-lysyl-(glycyl)5-D-alanyl-D-alanine (R08778, EC 2.3.2.18). Catalysed by peptidoglycan pentaglycine glycine transferase (the fourth and fifth glycine): femB (STP1_2405).
- Undecaprenyl-diphospho-N-acetylmuramoyl-(N-acetylglucosamine)-L-alanyl-gamma-D-glutamyl-L-lysyl-(L-alanyl)-D-alanyl-D-alanine <=> Undecaprenyl-diphospho-N-acetylmuramoyl-(N-acetylglucosamine)-L-alanyl-gamma-D-glutamyl-L-lysyl-(L-alanyl-L-alanyl)-D-alanyl-D-alanine. L-Alanyl-tRNA + Undecaprenyl-diphospho-N-acetylmuramoyl-(N-acetylglucosamine)-L-alanyl-gamma-D-glutamyl-L-lysyl-(L-alanyl)-D-alanyl-D-alanine <=> tRNA(Ala) + Undecaprenyl-diphospho-N-acetylmuramoyl-(N-acetylglucosamine)-L-alanyl-gamma-D-glutamyl-L-lysyl-(L-alanyl-L-alanyl)-D-alanyl-D-alanine (R08780, EC 2.3.2.-). Catalysed by alanine adding enzyme: STP1_1421.
- XTP <=> Xanthosine 5'-phosphate. XTP + H2O <=> Xanthosine 5'-phosphate + Diphosphate (R02720, EC 3.6.1.66). Catalysed by XTP/dITP diphosphohydrolase: rdgB.
- Pantetheine <=> Pantetheine 4'-phosphate. ATP + Pantetheine <=> ADP + Pantetheine 4'-phosphate (R02971, EC 2.7.1.33). Catalysed by type II pantothenate kinase: STP1_0564.
- 3-Mercaptolactate <=> Mercaptopyruvate. 3-Mercaptolactate + NAD+ <=> Mercaptopyruvate + NADH + H+ (R03104, EC 1.1.1.27). Catalysed by L-lactate dehydrogenase: STP1_1098.
- UDP-N-acetylmuramoyl-L-alanine <=> UDP-N-acetylmuramate. ATP + UDP-N-acetylmuramate + L-Alanine <=> ADP + Orthophosphate + UDP-N-acetylmuramoyl-L-alanine (R03193, EC 6.3.2.8). Catalysed by UDP-N-acetylmuramate--alanine ligase: STP1_0303.
- O-Acetyl-L-homoserine <=> L-Cystathionine. O-Acetyl-L-homoserine + L-Cysteine <=> L-Cystathionine + Acetate (R03217, EC 2.5.1.48). Catalysed by cystathionine gamma-synthase: STP1_1471.
- 4-Trimethylammoniobutanal <=> 4-Trimethylammoniobutanoate. 4-Trimethylammoniobutanal + NAD+ + H2O <=> 4-Trimethylammoniobutanoate + NADH + H+ (R03283, EC 1.2.1.3). Catalysed by aldehyde dehydrogenase (NAD+): STP1_0556, STP1_1015.
- 2-Carboxy-2,5-dihydro-5-oxofuran-2-acetate <=> 2-Oxo-2,3-dihydrofuran-5-acetate. 2-Carboxy-2,5-dihydro-5-oxofuran-2-acetate <=> 2-Oxo-2,3-dihydrofuran-5-acetate + CO2 (R03470, EC 4.1.1.44). Catalysed by 4-carboxymuconolactone decarboxylase: STP1_1334.
- 2',3'-Cyclic AMP <=> 3'-AMP. 2',3'-Cyclic AMP + H2O <=> 3'-AMP (R03537, EC 3.1.4.16). Catalysed by 2',3'-cyclic-nucleotide 2'-phosphodiesterase / 3'-nucleotidase: STP1_1187; 2',3'-cyclic-nucleotide 2'-phosphodiesterase / 3'-nucleotidase / 5'-nucleotidase: STP1_1641; 2',3'-cyclic-nucleotide 2'-phosphodiesterase: STP1_2318.
- 3'-AMP <=> Adenosine. 3'-AMP + H2O <=> Adenosine + Orthophosphate (R01562, EC 3.1.3.6). Catalysed by 2',3'-cyclic-nucleotide 2'-phosphodiesterase / 3'-nucleotidase: STP1_1187; 2',3'-cyclic-nucleotide 2'-phosphodiesterase / 3'-nucleotidase / 5'-nucleotidase: STP1_1641.
- 2',3'-Cyclic UMP <=> 3'-UMP. 2',3'-Cyclic UMP + H2O <=> 3'-UMP (R03538, EC 3.1.4.16). Catalysed by 2',3'-cyclic-nucleotide 2'-phosphodiesterase / 3'-nucleotidase: STP1_1187; 2',3'-cyclic-nucleotide 2'-phosphodiesterase / 3'-nucleotidase / 5'-nucleotidase: STP1_1641; 2',3'-cyclic-nucleotide 2'-phosphodiesterase: STP1_2318.
- 3'-UMP <=> Uridine. 3'-UMP + H2O <=> Uridine + Orthophosphate (R01877, EC 3.1.3.6). Catalysed by 2',3'-cyclic-nucleotide 2'-phosphodiesterase / 3'-nucleotidase: STP1_1187; 2',3'-cyclic-nucleotide 2'-phosphodiesterase / 3'-nucleotidase / 5'-nucleotidase: STP1_1641.
- Carbamate <=> Carbamoyl phosphate. ATP + Carbamate <=> ADP + Carbamoyl phosphate (R01395, EC 2.7.2.2, 6.3.5.5). Catalysed by carbamate kinase: STP1_1281; carbamoyl-phosphate synthase large subunit: STP1_2235; carbamoyl-phosphate synthase small subunit: STP1_2234.
- L-Selenocysteine <=> L-Alanine + Hydrogen selenide. L-Selenocysteine + Reduced acceptor <=> Hydrogen selenide + L-Alanine + Acceptor (R03599, EC 4.4.1.16). Catalysed by cysteine desulfurase / selenocysteine lyase: STP1_1932.
- Phylloquinone <=> Phylloquinol. Phylloquinone + NADH + H+ <=> Phylloquinol + NAD+ (R03816, EC 1.6.5.2). Catalysed by NAD(P)H dehydrogenase (quinone): STP1_1195.
- Glutaminyl-tRNA <=> L-Glutamyl-tRNA(Gln). Glutaminyl-tRNA + L-Glutamate + Orthophosphate + ADP <=> L-Glutamyl-tRNA(Gln) + L-Glutamine + ATP + H2O (R03905, EC 6.3.5.7). Catalysed by aspartyl-tRNA(Asn)/glutamyl-tRNA(Gln) amidotransferase subunit A: STP1_0420; aspartyl-tRNA(Asn)/glutamyl-tRNA(Gln) amidotransferase subunit B: STP1_0419; aspartyl-tRNA(Asn)/glutamyl-tRNA(Gln) amidotransferase subunit C: STP1_0421.
- L-Glutamyl-tRNA(Gln) <=> L-Glutamate. ATP + L-Glutamate + tRNA(Gln) <=> AMP + Diphosphate + L-Glutamyl-tRNA(Gln) (R03651, EC 6.1.1.24). Catalysed by nondiscriminating glutamyl-tRNA synthetase: STP1_1609.
- 2',3'-Cyclic CMP <=> 3'-CMP. 2',3'-Cyclic CMP + H2O <=> 3'-CMP (R03929, EC 3.1.4.16). Catalysed by 2',3'-cyclic-nucleotide 2'-phosphodiesterase / 3'-nucleotidase: STP1_1187; 2',3'-cyclic-nucleotide 2'-phosphodiesterase / 3'-nucleotidase / 5'-nucleotidase: STP1_1641; 2',3'-cyclic-nucleotide 2'-phosphodiesterase: STP1_2318.
- 3'-CMP <=> Cytidine. 3'-CMP + H2O <=> Cytidine + Orthophosphate (R02370, EC 3.1.3.6). Catalysed by 2',3'-cyclic-nucleotide 2'-phosphodiesterase / 3'-nucleotidase: STP1_1187; 2',3'-cyclic-nucleotide 2'-phosphodiesterase / 3'-nucleotidase / 5'-nucleotidase: STP1_1641.
- 5-Hydroxyindoleacetaldehyde <=> 5-Hydroxyindoleacetate. 5-Hydroxyindoleacetaldehyde + NAD+ + H2O <=> 5-Hydroxyindoleacetate + H+ + NADH (R04903, EC 1.2.1.3). Catalysed by aldehyde dehydrogenase (NAD+): STP1_0556, STP1_1015.
- L-Selenocysteine <=> L-Selenocystathionine. O-Phosphorylhomoserine + L-Selenocysteine <=> L-Selenocystathionine + Orthophosphate (R04944, EC 2.5.1.48). Catalysed by cystathionine gamma-synthase: STP1_1471.
- L-Selenocystathionine <=> Selenohomocysteine. L-Selenocystathionine + H2O <=> Selenohomocysteine + Ammonia + Pyruvate (R04941, EC 4.4.1.13). Catalysed by cysteine-S-conjugate beta-lyase: STP1_1470.
- Selenohomocysteine <=> L-Selenomethionine. Selenohomocysteine + 5-Methyltetrahydropteroyltri-L-glutamate <=> L-Selenomethionine + Tetrahydropteroyltri-L-glutamate (R09365, EC 2.1.1.13, 2.1.1.14). Catalysed by 5-methyltetrahydropteroyltriglutamate--homocysteine methyltransferase: STP1_1468; methionine synthase / methylenetetrahydrofolate reductase (NADH): STP1_1469.
- L-Selenomethionine <=> Selenomethionyl-tRNA(Met). ATP + L-Selenomethionine + tRNA(Met) <=> AMP + Diphosphate + Selenomethionyl-tRNA(Met) (R04773, EC 6.1.1.10). Catalysed by methionyl-tRNA synthetase: STP1_1571.
- L-Selenocysteine <=> L-Selenocystathionine. O-Succinyl-L-homoserine + L-Selenocysteine <=> L-Selenocystathionine + Succinate (R04946, EC 2.5.1.48). Catalysed by cystathionine gamma-synthase: STP1_1471.
- 2',3'-Cyclic GMP <=> Guanosine 3'-phosphate. 2',3'-Cyclic GMP + H2O <=> Guanosine 3'-phosphate (R05135, EC 3.1.4.16). Catalysed by 2',3'-cyclic-nucleotide 2'-phosphodiesterase / 3'-nucleotidase: STP1_1187; 2',3'-cyclic-nucleotide 2'-phosphodiesterase / 3'-nucleotidase / 5'-nucleotidase: STP1_1641; 2',3'-cyclic-nucleotide 2'-phosphodiesterase: STP1_2318.
- Guanosine 3'-phosphate <=> Guanosine. Guanosine 3'-phosphate + H2O <=> Guanosine + Orthophosphate (R02148, EC 3.1.3.6). Catalysed by 2',3'-cyclic-nucleotide 2'-phosphodiesterase / 3'-nucleotidase: STP1_1187; 2',3'-cyclic-nucleotide 2'-phosphodiesterase / 3'-nucleotidase / 5'-nucleotidase: STP1_1641.
- trans-3-Chloroacrylic acid <=> trans-3-Chloroallyl aldehyde. trans-3-Chloroallyl aldehyde + H2O <=> trans-3-Chloroacrylic acid + 2 H+ (R05237, EC 1.2.1.3). Catalysed by aldehyde dehydrogenase (NAD+): STP1_0556, STP1_1015.
- cis-3-Chloroacrylic acid <=> cis-3-Chloroallyl aldehyde. cis-3-Chloroallyl aldehyde + H2O <=> cis-3-Chloroacrylic acid + 2 H+ (R05238, EC 1.2.1.3). Catalysed by aldehyde dehydrogenase (NAD+): STP1_0556, STP1_1015.
- Chloroacetic acid <=> Chloroacetaldehyde. Chloroacetaldehyde + NAD+ + H2O <=> Chloroacetic acid + NADH + H+ (R05286, EC 1.2.1.3). Catalysed by aldehyde dehydrogenase (NAD+): STP1_0556, STP1_1015.
- 4-Chlorocatechol <=> 5-Chloro-2-hydroxymuconic semialdehyde. 4-Chlorocatechol + Oxygen <=> 5-Chloro-2-hydroxymuconic semialdehyde (R05406, EC 1.13.11.2). Catalysed by catechol 2,3-dioxygenase: STP1_1010, STP1_2225.
- L-Allothreonine <=> Glycine. L-Allothreonine <=> Glycine + Acetaldehyde (R06171, EC 4.1.2.48). Catalysed by threonine aldolase: STP1_2344.
- (R)-Lipoate <=> Lipoyl-AMP. ATP + (R)-Lipoate <=> Diphosphate + Lipoyl-AMP (R07770, EC 6.3.1.20). Catalysed by lipoate---protein ligase: STP1_2096.
- Propan-2-ol <=> Acetone. Propan-2-ol + NAD+ <=> Acetone + NADH + H+ (R10703, EC 1.1.1.-). Catalysed by alcohol dehydrogenase: STP1_1036.
- (S)-2-Aminobutanoate <=> 2-Oxobutanoate. (S)-2-Aminobutanoate + 2-Oxoglutarate <=> 2-Oxobutanoate + L-Glutamate (R10991, EC 2.6.1.42). Catalysed by branched-chain amino acid aminotransferase: STP1_1643.
- (R)-Lipoate <=> Enzyme N6-(lipoyl)lysine. ATP + (R)-Lipoate + [Lipoyl-carrier protein]-L-lysine <=> Protein N6-(lipoyl)lysine + AMP + Diphosphate (R11143, EC 6.3.1.20). Catalysed by lipoate---protein ligase: STP1_2096.
- Acyl-[acyl-carrier protein] <=> Acyl phosphate. Acyl-[acyl-carrier protein] + Orthophosphate <=> Acyl phosphate + Acyl-carrier protein (R12240, EC 2.3.1.274). Catalysed by phosphate acyltransferase: plsX (STP1_2260).
- (R)-Lipoate <=> Lipoylprotein. ATP + (R)-Lipoate + Glycine cleavage system H <=> Lipoylprotein + AMP + Diphosphate (R12433, EC 6.3.1.20). Catalysed by lipoate---protein ligase: STP1_2096.
- Dihydrolipoate <=> Dihydrolipoyl-AMP. ATP + Dihydrolipoate <=> Dihydrolipoyl-AMP + Diphosphate (R12434). Catalysed by lipoate---protein ligase: STP1_2096.
- Acyl-[acyl-carrier protein] + Malonyl-[acyl-carrier protein] <=> 3-Oxoacyl-[acyl-carrier protein] + CO2 + Acyl-carrier protein (R02768, EC 2.3.1.179). Catalysed by 3-oxoacyl-[acyl-carrier-protein] synthase II: STP1_2059.

[Other genes on the map]
- STP1_0543: ATP synthase F0, A subunit [K02108]
- STP1_0541: ATP synthase F0, B subunit [K02109]
- STP1_0542: ATP synthase F0, C subunit [K02110]
- STP1_0539: ATP synthase F1, alpha subunit [K02111; EC 7.1.2.2, 7.2.2.1]
- STP1_0537: ATP synthase F1, beta subunit [K02112; EC 7.1.2.2, 7.2.2.1]
- STP1_0540: ATP synthase F1, delta subunit [K02113]
- STP1_0536: ATP synthase F1, epsilon subunit [K02114]
- STP1_0538: ATP synthase F1, gamma subunit [K02115]
- STP1_1657: glucosamine-6-phosphate isomerase [K02564; EC 3.5.99.6]
- STP1_2019: putative NADH dehydrogenase [K03885; EC 1.6.5.9]
- STP1_0394: monofunctional glycosyltransferase [K04478; EC 2.4.99.28]
- STP1_0038: putative transglycosylase [K05366; EC 2.4.99.28, 3.4.16.4]
- STP1_1250: putative penicillin binding protein 4 [K07258; EC 3.4.16.4]
- STP1_1728: putative serine-type D-Ala-D-Ala carboxypeptidase [K07258; EC 3.4.16.4]
- STP1_1247: putative D-alanyl-D-alanine carboxypeptidase [K07260; EC 3.4.17.14]
- STP1_1062: putative transaminase [K08969; EC 2.6.1.117]
- STP1_0294: glycosyl transferase family 51 [K12551; EC 2.4.99.28]
- STP1_2212: putative penicillin-binding protein [K12552; EC 3.4.-.-]
- STP1_0129: penicillin-binding protein [K12553; EC 3.4.-.-]
- STP1_0437: aldehyde dehydrogenase (NAD) family protein [K25072; EC 1.2.99.10, 1.2.99.-]

[Modules complete in this genome]
- Valine/isoleucine biosynthesis, pyruvate => valine / 2-oxobutanoate => isoleucine (M00019)
- Cysteine biosynthesis, serine => cysteine (M00021)
- Shikimate pathway, phosphoenolpyruvate + erythrose-4P => chorismate (M00022)
- Tryptophan biosynthesis, chorismate => tryptophan (M00023)
- Riboflavin biosynthesis, plants and bacteria, GTP => riboflavin/FMN/FAD (M00125)
- Tetrahydrofolate biosynthesis, GTP => THF (M00126)
- C10-C20 isoprenoid biosynthesis, bacteria (M00364)
- Ornithine biosynthesis, glutamate => ornithine (M00028)
- De novo purine biosynthesis, PRPP + glutamine => IMP (M00048)
- Adenine ribonucleotide biosynthesis, IMP => ADP,ATP (M00049)
- Guanine ribonucleotide biosynthesis, IMP => GDP,GTP (M00050)
- Pyrimidine ribonucleotide biosynthesis, UMP => UDP/UTP,CDP/CTP (M00052)
- Deoxyribonucleotide biosynthesis, ADP/GDP/CDP/UDP => dATP/dGTP/dCTP/dUTP (M00053)
- C1-unit interconversion, prokaryotes (M00140)
- Formaldehyde assimilation, ribulose monophosphate pathway (M00345)
- Histidine degradation, histidine => N-formiminoglutamate => glutamate (M00045)
- Citrate cycle, first carbon oxidation, oxaloacetate => 2-oxoglutarate (M00010)
- Citrate cycle, second carbon oxidation, 2-oxoglutarate => oxaloacetate (M00011)
- Glycolysis, core module involving three-carbon compounds (M00002)
- Gluconeogenesis, oxaloacetate => fructose-6P (M00003)
- Pentose phosphate pathway (Pentose phosphate cycle) (M00004)
- PRPP biosynthesis, ribose-5P => PRPP (M00005)
- Pentose phosphate pathway, oxidative phase, glucose-6P => ribulose-5P (M00006)
- Glycolysis (Embden-Meyerhof pathway), glucose => pyruvate (M00001)
- Menaquinone biosynthesis, chorismate (+ polyprenyl-PP) => menaquinol (M00116)
- Pantothenate biosynthesis, valine/L-aspartate => pantothenate (M00119)
- Pentose phosphate pathway, non-oxidative phase, fructose-6P => ribose-5P (M00007)
- Citrate cycle (TCA cycle, Krebs cycle) (M00009)
- Methionine biosynthesis, aspartate => homoserine => methionine (M00017)
- Threonine biosynthesis, aspartate => homoserine => threonine (M00018)
- Coenzyme A biosynthesis, pantothenate => CoA (M00120)
- Assimilatory sulfate reduction, sulfate => H2S (M00176)
- UDP-Glc biosynthesis, Glc => UDP-Glc (M00549)
- Betaine biosynthesis, choline => betaine (M00555)
- Glycine cleavage system (M00621)
- Cytochrome aa3-600 menaquinol oxidase (M00416)
- Isoleucine biosynthesis, threonine => 2-oxobutanoate => isoleucine (M00570)
- F-type ATPase, prokaryotes and chloroplasts (M00157)
- Phosphate acetyltransferase-acetate kinase pathway, acetyl-CoA => acetate (M00579)
- Pentose phosphate pathway, archaea, fructose-6P => ribose-5P (M00580)
- Leucine biosynthesis, 2-oxoisovalerate => 2-oxoisocaproate (M00432)
- Fatty acid biosynthesis, initiation (M00082)
- Fatty acid biosynthesis, elongation (M00083)
- Pyruvate oxidation, pyruvate => acetyl-CoA (M00307)
- Arginine biosynthesis, ornithine => arginine (M00844)
- Staphyloferrin A biosynthesis, L-ornithine => staphyloferrin A (M00876)
- Lipoic acid biosynthesis, animals and bacteria, octanoyl-ACP => dihydrolipoyl-H => dihydrolipoyl-E2 (M00883)
- Molybdenum cofactor biosynthesis, GTP => molybdenum cofactor (M00880)
- Pyrimidine deoxyribonucleotide biosynthesis, UDP => dTTP (M00938)
- Staphylopine biosynthesis, L-histidine => staphylopine (M00949)
- Proline degradation, proline => glutamate (M00970)
- Proline metabolism (M00972)
- Heme biosynthesis, bacteria, glutamyl-tRNA => coproporphyrin III => heme (M00926)
- UDP-GlcNAc biosynthesis, prokaryotes, Fru-6P => UDP-GlcNAc (M00909)
- Pyridoxal phosphate biosynthesis, R5P + glyceraldehyde-3P + glutamine => pyridoxal-P (M00916)
- Thiamine salvage pathway, HMP/HET => TMP (M00899)
- UDP-MurNAc biosynthesis, Fru-6P => UDP-MurNAc (M00995)
- PreQ1 biosynthesis, GTP => 7-Aminomethyl-7-deazaguanine (M00988)

[Related pathways]
- Glycolysis / Gluconeogenesis; Citrate cycle (TCA cycle); Pentose phosphate pathway; Pentose and glucuronate interconversions; Fructose and mannose metabolism; Galactose metabolism; Fatty acid biosynthesis; Fatty acid degradation; Ubiquinone and other terpenoid-quinone biosynthesis; Oxidative phosphorylation; Arginine biosynthesis; Purine metabolism; Pyrimidine metabolism; Alanine, aspartate and glutamate metabolism; Glycine, serine and threonine metabolism; Monobactam biosynthesis; Cysteine and methionine metabolism; Valine, leucine and isoleucine degradation; Valine, leucine and isoleucine biosynthesis; Lysine biosynthesis; Lysine degradation; Arginine and proline metabolism; Histidine metabolism; Phenylalanine metabolism; Benzoate degradation; Tryptophan metabolism; Phenylalanine, tyrosine and tryptophan biosynthesis; Novobiocin biosynthesis; beta-Alanine metabolism; Taurine and hypotaurine metabolism; Selenocompound metabolism; Cyanoamino acid metabolism; D-Amino acid metabolism; Glutathione metabolism; Starch and sucrose metabolism; Amino sugar and nucleotide sugar metabolism; Streptomycin biosynthesis; O-Antigen nucleotide sugar biosynthesis; O-Antigen repeat unit biosynthesis; Exopolysaccharide biosynthesis; Peptidoglycan biosynthesis; Teichoic acid biosynthesis; Glycerolipid metabolism; Inositol phosphate metabolism; Glycerophospholipid metabolism; Pyruvate metabolism; Xylene degradation; Chloroalkane and chloroalkene degradation; Glyoxylate and dicarboxylate metabolism; Propanoate metabolism; Butanoate metabolism; C5-Branched dibasic acid metabolism; One carbon pool by folate; Methane metabolism; Carbon fixation by Calvin cycle; Other carbon fixation pathways; Thiamine metabolism; Riboflavin metabolism; Vitamin B6 metabolism; Nicotinate and nicotinamide metabolism; Pantothenate and CoA biosynthesis; Biotin metabolism; Lipoic acid metabolism; Folate biosynthesis; Porphyrin metabolism; Terpenoid backbone biosynthesis; Carotenoid biosynthesis; Nitrogen metabolism; Sulfur metabolism; Biosynthesis of various other secondary metabolites; Biosynthesis of various plant secondary metabolites
